EMBL GEMs Photobacterium leiognathi ATCC 25521: Exchange and demand reactions
Organism: Photobacterium leiognathi ATCC 25521
238 reactions.

Boundary reactions, extracellular space, both ways: (S)-Propane-1,2-diol; D-Glucose; H2O; 2',3'-Cyclic AMP; 2',3'-Cyclic CMP; 2',3'-Cyclic GMP; 2',3'-Cyclic UMP; H+; 2-Phosphoglycolate; L-Leucine; 3'-AMP; 3'-cmp; 3'-GMP; 3 Hydroxyphenylacetic acid; 3-Hydroxypropanoate; L-alanine-D-glutamate-meso-2,6-diaminoheptanedioate; 3'-UMP; 4-Hydroxyphenylacetaldehyde; L-Alanine; Chloride; L-alanine-D-glutamate-meso-2,6-diaminoheptanedioate-D-alanine; L-Arabinose; 4-Aminobutanoate; Acetoacetate; Acetaldehyde; N-Acetyl-D-galactosamine 1-phosphate; N-Acetyl-D-glucosamine 1-phosphate; N-Acetyl-D-glucosamine; Acetate; Choline; N-Acetylmuramate; Phosphate; Adenosine; Inosine; Ammonium; Adenine; Agmatine; 2-Oxoglutarate; L-Malate; D-Alanyl-D-alanine; L-Asparagine; L-Cysteine; D-Alanine; L-Glutamine; Glycine; L-Serine; L-Threonine; L-Arginine; Allantoin; AMP; Cys-Gly; N-Acetyl-D-glucosamine(anhydrous)N-Acetylmuramic acid; D Arabinose; Fe3+; L-Lysine; Ornithine; L-Aspartate; Arsenite; Arsenate; Potassium; L-Proline; Cellobiose; Methanol; Butyrate (n-C4:0); Calcium; Choline sulfate; N,N'-diacetylchitobiose; Magnesium; Mn2+; Co2+; Zinc; Succinate; Formate; Cold adapted KDO(2)-lipid (A); Oxalate; CMP; CO2; Core oligosaccharide lipid A; Cu2+; Hydrogen cyanide; O2; L-Glutamate; Cytidine; Deoxyadenosine; Deoxyinosine; DAMP; Decanoate (n-C10:0); DCMP; Deoxycytidine; Dodecanoate (n-C12:0); 2-Dehydro-3-deoxy-D-gluconate; DGMP; Deoxyguanosine; Dihydroxyacetone; DIMP; D-Lactate; Dimethyl sulfide; Dimethyl sulfoxide; Deoxyribose; DTMP; DUMP; Deoxyuridine; Phosphoethanolamine KDO(2)-lipid (A); Hexadecanoate (n-C16:0); Hexadecenoate (n-C16:1); Octadecanoate (n-C18:0); Octadecenoate (n-C18:1); Tetradecanoate (n-C14:0); Ethanolamine; Ethanol; H2; D-Fructose 6-phosphate; Formaldehyde; Fe2+; Enterochelin; Fe-enterobactin; D-Fructose; Fumarate; D-Glucose 1-phosphate; Sn-Glycero-3-phosphocholine; Sn-Glycero-3-phosphoethanolamine; Glycerophosphoglycerol; Sn-Glycero-3-phospho-1-inositol; Glycerophosphoserine; D-Glucose 6-phosphate; Alpha-D-Galactose 1-phosphate; D-Galactose; Beta D-Galactose; Galactitol; D-Glucosamine 6-phosphate; Reduced glutathione; D-Gluconate; D-Glucuronate 1-phosphate; D-Glucuronate; Glycerol 3-phosphate; D-Glyceraldehyde; Glycine betaine; Glycerol 2-phosphate; Glycolate; Glycerol; 4-Amino-4-deoxy-L-arabinose modified core oligosaccharide lipid A (G. metallireducens, variant 1); GMP; Guanosine; Oxidized glutathione; Hydrogen peroxide; Guanine; Hydrogen sulfide; L-Histidine; L-Homoserine; 4-Hydroxyphenylacetate.

Boundary reactions, extracellular space, both ways: Hypoxanthine; Hexanoate (n-C6:0); Taurine; L-Isoleucine; IMP; Indole; Myo-Inositol; KDO(2)-lipid IV(A); Lactose; L-alanine-D-glutamate; L-alanine-L-glutamate; KDO(2)-lipid (A); Lipoate; L-Lactate; Laminaribiose; Laminarin (n=30 repeat units, beta -1,3 glc); D-Mannose 6-phosphate; D-Mannose; Mannotetraose; Melibiose; L-Methionine; Molybdate; Nitrous oxide; Nitrogen; Nicotinate; NMN; Nitrite; UMP; Nitrate; Nitric oxide; Uridine; Octanoate (n-C8:0); Phenylacetaldehyde; Phenylacetic acid; (R)-Pantothenate; Propionate (n-C3:0); Phenylpropanoate; L-Prolinylglycine; O-Phospho-L-serine; Putrescine; Pyridoxamine; Pyruvate; Quinate; UDPglucose; Sulfate; L-Tryptophan; L-Tyrosine; L-Valine; Alpha-D-Ribose 5-phosphate; Raffinose; Spermidine; Thiocyanate; UDPgalactose; Urea; D-Ribose; Salmochelin-S4-Fe-III; Salmochelin-S4; Sulfite; Sulfur; Sucrose; D-tartrate; Tetrathionate; Thiamin; Thymidine; L-Threonine O-3-phosphate; Trimethylamine; Trimethylamine N-oxide; Toluene; Trehalose; Thiosulfate; Tetradecenoate (n-C14:1); Tyramine; Phosphotyrosine; UDP-N-acetyl-D-glucosamine; UDP-N-acetyl-D-galactosamine; UDP-D-glucuronate; Uracil; Xanthine; Xanthosine 5'-phosphate; Xanthosine.

Boundary reactions, cytosol, leaves the system: 2-Octaprenyl-6-hydroxyphenol; 4-Hydroxy-benzyl alcohol; 5'-deoxyribose; Bis-molybdopterin guanine dinucleotide; Heme O; Lipoate (protein bound); (2R,4S)-2-methyl-2,3,3,4-tetrahydroxytetrahydrofuran; Siroheme.